# Oxidative phosphorylation - Streptococcus suis ST3 (serotype 3)
KEGG pathway sst00190
Organism: Streptococcus suis ST3 (serotype 3) (Prokaryotes > Bacteria > Bacilli > Streptococcus)
Derived from the reference map by orthology, which does not show that the pathway is active here.
Class: Metabolism > Energy metabolism

## Genes
- SSUST3_1598: FAD-dependent pyridine nucleotide-disulfide oxidoreductase [K03885; EC 1.6.5.9]
- atpA (SSUST3_1193): ATP synthase alpha chain [K02111; EC 7.1.2.2, 7.2.2.1]
- SSUST3_1191: F0F1 ATP synthase subunit beta [K02112; EC 7.1.2.2, 7.2.2.1]
- SSUST3_1192: F0F1 ATP synthase subunit gamma [K02115]
- atpH (SSUST3_1194): ATP synthase delta chain [K02113]
- atpC (SSUST3_1190): F0F1-type ATP synthase, epsilon subunit [K02114]
- atpB (SSUST3_1196): ATP synthase A chain [K02108]
- SSUST3_1195: F0F1-type ATP synthase, subunit b [K02109]
- SSUST3_1197: F0F1 ATP synthase subunit C [K02110]
- SSUST3_1042: hypothetical protein [K01507; EC 3.6.1.1]
- ppaC (SSUST3_1509): manganese-dependent inorganic pyrophosphatase [K15986; EC 3.6.1.1]

## Modules complete in this genome
- F-type ATPase, prokaryotes and chloroplasts (M00157)
